Pantothenate and CoA biosynthesis - Chromobacterium sp. Rain0013
KEGG pathway chru00770
Organism: Chromobacterium sp. Rain0013 (Prokaryotes > Bacteria > Betaproteobacteria > Chromobacterium)
The steps and any description are KEGG's general ones. This genome's genes are matched to them by orthology.
Only part of this genome's gene assignments is listed here.
Class: Metabolism > Metabolism of cofactors and vitamins

[Reactions]
* 3-Methyl-2-oxobutanoic acid => 2-Dehydropantoate. 5,10-Methylenetetrahydrofolate + 3-Methyl-2-oxobutanoic acid + H2O <=> Tetrahydrofolate + 2-Dehydropantoate (R01226, EC 2.1.2.11). Catalysed by 3-methyl-2-oxobutanoate hydroxymethyltransferase: panB (DXT74_18300).
* Pantetheine 4'-phosphate <=> Dephospho-CoA. ATP + Pantetheine 4'-phosphate <=> Diphosphate + Dephospho-CoA (R03035, EC 2.7.7.3). Catalysed by pantetheine-phosphate adenylyltransferase: coaD (DXT74_08300).

[Modules complete in this genome]
* Coenzyme A biosynthesis, pantothenate => CoA (M00120)
